Pathway: Metabolic pathways - Helicobacter pylori 35A (part 1 of 4)
KEGG pathway hpo01100
Organism: Helicobacter pylori 35A (Prokaryotes > Bacteria > Campylobacterota > Helicobacter)
Projected from a reference pathway through KEGG orthologs, so not all of it need apply to this organism.
Class: Pathway map

Fatty acid biosynthesis, elongation (module M00083, complete in this genome):
(1) Acetyl-[acyl-carrier protein] + Malonyl-[acyl-carrier protein] <=> Acetoacetyl-[acp]. Acetyl-[acyl-carrier protein] + Malonyl-[acyl-carrier protein] <=> Acetoacetyl-[acp] + CO2 + Acyl-carrier protein (R04355, EC 2.3.1.179). Catalysed by 3-oxoacyl-[acyl-carrier-protein] synthase II: fabF (HMPREF4655_21042).
(2) Acetoacetyl-[acp] <=> (3R)-3-Hydroxybutanoyl-[acyl-carrier protein]. (3R)-3-Hydroxybutanoyl-[acyl-carrier protein] + NADP+ <=> Acetoacetyl-[acp] + NADPH + H+ (R04533, EC 1.1.1.100). Catalysed by 3-oxoacyl-[acyl-carrier protein] reductase: fabG (HMPREF4655_21040).
(3) (3R)-3-Hydroxybutanoyl-[acyl-carrier protein] <=> But-2-enoyl-[acyl-carrier protein]. (3R)-3-Hydroxybutanoyl-[acyl-carrier protein] <=> But-2-enoyl-[acyl-carrier protein] + H2O (R04428, EC 4.2.1.59). Catalysed by 3-hydroxyacyl-[acyl-carrier-protein] dehydratase: fabZ (HMPREF4655_20237).
(4) But-2-enoyl-[acyl-carrier protein] <=> Butyryl-[acp]. Butyryl-[acp] + NAD+ <=> But-2-enoyl-[acyl-carrier protein] + NADH + H+ (R04429, EC 1.3.1.9). Catalysed by enoyl-[acyl-carrier protein] reductase I: HMPREF4655_20435. Alternatively: Butyryl-[acp] + NADP+ <=> But-2-enoyl-[acyl-carrier protein] + NADPH + H+ (R04430, EC 1.3.1.10). Catalysed by enoyl-[acyl-carrier protein] reductase I: HMPREF4655_20435.
(5) Butyryl-[acp] + Malonyl-[acyl-carrier protein] <=> 3-Oxohexanoyl-[acp]. Butyryl-[acp] + Malonyl-[acyl-carrier protein] <=> 3-Oxohexanoyl-[acp] + CO2 + Acyl-carrier protein (R04952, EC 2.3.1.179). Catalysed by 3-oxoacyl-[acyl-carrier-protein] synthase II: fabF.
(6) 3-Oxohexanoyl-[acp] <=> (3R)-3-Hydroxyhexanoyl-[acyl-carrier protein]. (3R)-3-Hydroxyhexanoyl-[acyl-carrier protein] + NADP+ <=> 3-Oxohexanoyl-[acp] + NADPH + H+ (R04953, EC 1.1.1.100). Catalysed by 3-oxoacyl-[acyl-carrier protein] reductase: fabG.
(7) (3R)-3-Hydroxyhexanoyl-[acyl-carrier protein] <=> trans-Hex-2-enoyl-[acp]. (3R)-3-Hydroxyhexanoyl-[acyl-carrier protein] <=> trans-Hex-2-enoyl-[acp] + H2O (R04954, EC 4.2.1.59). Catalysed by 3-hydroxyacyl-[acyl-carrier-protein] dehydratase: fabZ.
(8) trans-Hex-2-enoyl-[acp] <=> Hexanoyl-[acp]. Hexanoyl-[acp] + NAD+ <=> trans-Hex-2-enoyl-[acp] + NADH + H+ (R04955, EC 1.3.1.9). Catalysed by enoyl-[acyl-carrier protein] reductase I: HMPREF4655_20435. Alternatively: Hexanoyl-[acp] + NADP+ <=> trans-Hex-2-enoyl-[acp] + NADPH + H+ (R04956, EC 1.3.1.10). Catalysed by enoyl-[acyl-carrier protein] reductase I: HMPREF4655_20435.
(9) Hexanoyl-[acp] + Malonyl-[acyl-carrier protein] <=> 3-Oxooctanoyl-[acp]. Hexanoyl-[acp] + Malonyl-[acyl-carrier protein] <=> 3-Oxooctanoyl-[acp] + CO2 + Acyl-carrier protein (R04957, EC 2.3.1.179). Catalysed by 3-oxoacyl-[acyl-carrier-protein] synthase II: fabF.
(10) 3-Oxooctanoyl-[acp] <=> (3R)-3-Hydroxyoctanoyl-[acyl-carrier protein]. (3R)-3-Hydroxyoctanoyl-[acyl-carrier protein] + NADP+ <=> 3-Oxooctanoyl-[acp] + NADPH + H+ (R04536, EC 1.1.1.100). Catalysed by 3-oxoacyl-[acyl-carrier protein] reductase: fabG.
(11) (3R)-3-Hydroxyoctanoyl-[acyl-carrier protein] <=> trans-Oct-2-enoyl-[acp]. (3R)-3-Hydroxyoctanoyl-[acyl-carrier protein] <=> trans-Oct-2-enoyl-[acp] + H2O (R04537, EC 4.2.1.59). Catalysed by 3-hydroxyacyl-[acyl-carrier-protein] dehydratase: fabZ.
(12) trans-Oct-2-enoyl-[acp] <=> Octanoyl-[acp]. Octanoyl-[acp] + NAD+ <=> trans-Oct-2-enoyl-[acp] + NADH + H+ (R04958, EC 1.3.1.9). Catalysed by enoyl-[acyl-carrier protein] reductase I: HMPREF4655_20435. Alternatively: Octanoyl-[acp] + NADP+ <=> trans-Oct-2-enoyl-[acp] + NADPH + H+ (R04959, EC 1.3.1.10). Catalysed by enoyl-[acyl-carrier protein] reductase I: HMPREF4655_20435.
(13) Octanoyl-[acp] + Malonyl-[acyl-carrier protein] <=> 3-Oxodecanoyl-[acp]. Octanoyl-[acp] + Malonyl-[acyl-carrier protein] <=> 3-Oxodecanoyl-[acp] + CO2 + Acyl-carrier protein (R04960, EC 2.3.1.179). Catalysed by 3-oxoacyl-[acyl-carrier-protein] synthase II: fabF.
(14) 3-Oxodecanoyl-[acp] <=> (3R)-3-Hydroxydecanoyl-[acyl-carrier protein]. (3R)-3-Hydroxydecanoyl-[acyl-carrier protein] + NADP+ <=> 3-Oxodecanoyl-[acp] + NADPH (R04534, EC 1.1.1.100). Catalysed by 3-oxoacyl-[acyl-carrier protein] reductase: fabG.
(15) (3R)-3-Hydroxydecanoyl-[acyl-carrier protein] <=> trans-Dec-2-enoyl-[acp]. (3R)-3-Hydroxydecanoyl-[acyl-carrier protein] <=> trans-Dec-2-enoyl-[acp] + H2O (R04535, EC 4.2.1.59). Catalysed by 3-hydroxyacyl-[acyl-carrier-protein] dehydratase: fabZ.
(16) trans-Dec-2-enoyl-[acp] <=> Decanoyl-[acp]. Decanoyl-[acp] + NAD+ <=> trans-Dec-2-enoyl-[acp] + NADH + H+ (R04961, EC 1.3.1.9). Catalysed by enoyl-[acyl-carrier protein] reductase I: HMPREF4655_20435. Alternatively: Decanoyl-[acp] + NADP+ <=> trans-Dec-2-enoyl-[acp] + NADPH + H+ (R04962, EC 1.3.1.10). Catalysed by enoyl-[acyl-carrier protein] reductase I: HMPREF4655_20435.
(17) Decanoyl-[acp] + Malonyl-[acyl-carrier protein] <=> 3-Oxododecanoyl-[acp]. Decanoyl-[acp] + Malonyl-[acyl-carrier protein] <=> 3-Oxododecanoyl-[acp] + CO2 + Acyl-carrier protein (R04963, EC 2.3.1.179). Catalysed by 3-oxoacyl-[acyl-carrier-protein] synthase II: fabF.
(18) 3-Oxododecanoyl-[acp] <=> (3R)-3-Hydroxydodecanoyl-[acyl-carrier protein]. (3R)-3-Hydroxydodecanoyl-[acyl-carrier protein] + NADP+ <=> 3-Oxododecanoyl-[acp] + NADPH + H+ (R04964, EC 1.1.1.100). Catalysed by 3-oxoacyl-[acyl-carrier protein] reductase: fabG.
(19) (3R)-3-Hydroxydodecanoyl-[acyl-carrier protein] <=> trans-Dodec-2-enoyl-[acp]. (3R)-3-Hydroxydodecanoyl-[acyl-carrier protein] <=> trans-Dodec-2-enoyl-[acp] + H2O (R04965, EC 4.2.1.59). Catalysed by 3-hydroxyacyl-[acyl-carrier-protein] dehydratase: fabZ.
(20) trans-Dodec-2-enoyl-[acp] <=> Dodecanoyl-[acyl-carrier protein]. Dodecanoyl-[acyl-carrier protein] + NAD+ <=> trans-Dodec-2-enoyl-[acp] + NADH + H+ (R04724, EC 1.3.1.9). Catalysed by enoyl-[acyl-carrier protein] reductase I: HMPREF4655_20435. Alternatively: Dodecanoyl-[acyl-carrier protein] + NADP+ <=> trans-Dodec-2-enoyl-[acp] + NADPH + H+ (R04725, EC 1.3.1.10). Catalysed by enoyl-[acyl-carrier protein] reductase I: HMPREF4655_20435.
(21) Dodecanoyl-[acyl-carrier protein] + Malonyl-[acyl-carrier protein] <=> 3-Oxotetradecanoyl-[acp]. Dodecanoyl-[acyl-carrier protein] + Malonyl-[acyl-carrier protein] <=> 3-Oxotetradecanoyl-[acp] + CO2 + Acyl-carrier protein (R04726, EC 2.3.1.179). Catalysed by 3-oxoacyl-[acyl-carrier-protein] synthase II: fabF.
(22) 3-Oxotetradecanoyl-[acp] <=> (3R)-3-Hydroxytetradecanoyl-[acyl-carrier protein]. (3R)-3-Hydroxytetradecanoyl-[acyl-carrier protein] + NADP+ <=> 3-Oxotetradecanoyl-[acp] + NADPH + H+ (R04566, EC 1.1.1.100). Catalysed by 3-oxoacyl-[acyl-carrier protein] reductase: fabG.
(23) (3R)-3-Hydroxytetradecanoyl-[acyl-carrier protein] <=> trans-Tetradec-2-enoyl-[acp]. (3R)-3-Hydroxytetradecanoyl-[acyl-carrier protein] <=> trans-Tetradec-2-enoyl-[acp] + H2O (R04568, EC 4.2.1.59). Catalysed by 3-hydroxyacyl-[acyl-carrier-protein] dehydratase: fabZ.
(24) trans-Tetradec-2-enoyl-[acp] <=> Tetradecanoyl-[acp]. Tetradecanoyl-[acp] + NAD+ <=> trans-Tetradec-2-enoyl-[acp] + NADH + H+ (R04966, EC 1.3.1.9). Catalysed by enoyl-[acyl-carrier protein] reductase I: HMPREF4655_20435. Alternatively: Tetradecanoyl-[acp] + NADP+ <=> trans-Tetradec-2-enoyl-[acp] + NADPH + H+ (R04967, EC 1.3.1.10). Catalysed by enoyl-[acyl-carrier protein] reductase I: HMPREF4655_20435.
(25) Tetradecanoyl-[acp] + Malonyl-[acyl-carrier protein] <=> 3-Oxohexadecanoyl-[acp]. Tetradecanoyl-[acp] + Malonyl-[acyl-carrier protein] <=> 3-Oxohexadecanoyl-[acp] + CO2 + Acyl-carrier protein (R04968, EC 2.3.1.179). Catalysed by 3-oxoacyl-[acyl-carrier-protein] synthase II: fabF.
(26) 3-Oxohexadecanoyl-[acp] <=> (3R)-3-Hydroxypalmitoyl-[acyl-carrier protein]. (3R)-3-Hydroxypalmitoyl-[acyl-carrier protein] + NADP+ <=> 3-Oxohexadecanoyl-[acp] + NADPH + H+ (R04543, EC 1.1.1.100). Catalysed by 3-oxoacyl-[acyl-carrier protein] reductase: fabG.
(27) (3R)-3-Hydroxypalmitoyl-[acyl-carrier protein] <=> trans-Hexadec-2-enoyl-[acp]. (3R)-3-Hydroxypalmitoyl-[acyl-carrier protein] <=> trans-Hexadec-2-enoyl-[acp] + H2O (R04544, EC 4.2.1.59). Catalysed by 3-hydroxyacyl-[acyl-carrier-protein] dehydratase: fabZ.
(28) trans-Hexadec-2-enoyl-[acp] <=> Hexadecanoyl-[acp]. Hexadecanoyl-[acp] + NAD+ <=> trans-Hexadec-2-enoyl-[acp] + NADH + H+ (R04969, EC 1.3.1.9). Catalysed by enoyl-[acyl-carrier protein] reductase I: HMPREF4655_20435. Alternatively: Hexadecanoyl-[acp] + NADP+ <=> trans-Hexadec-2-enoyl-[acp] + NADPH + H+ (R04970, EC 1.3.1.10). Catalysed by enoyl-[acyl-carrier protein] reductase I: HMPREF4655_20435.

Heme biosynthesis, plants and bacteria, glutamate => heme (module M00121, complete in this genome):
(1) L-Glutamate <=> L-Glutamyl-tRNA(Glu). tRNA(Glu) + L-Glutamate + ATP <=> L-Glutamyl-tRNA(Glu) + Diphosphate + AMP (R05578, EC 6.1.1.17, 6.1.1.24). Catalysed by glutamyl-tRNA synthetase: gltX (HMPREF4655_20700); nondiscriminating glutamyl-tRNA synthetase: gltX (HMPREF4655_20957).
(2) L-Glutamyl-tRNA(Glu) <=> (S)-4-Amino-5-oxopentanoate. L-Glutamyl-tRNA(Glu) + NADPH + H+ <=> (S)-4-Amino-5-oxopentanoate + tRNA(Glu) + NADP+ (R04109, EC 1.2.1.70). Catalysed by glutamyl-tRNA reductase: hemA (HMPREF4655_20483).
(3) (S)-4-Amino-5-oxopentanoate <=> 5-Aminolevulinate. 5-Aminolevulinate <=> (S)-4-Amino-5-oxopentanoate (R02272, EC 5.4.3.8). Catalysed by glutamate-1-semialdehyde 2,1-aminomutase: hemL (HMPREF4655_20549).
(4) 5-Aminolevulinate <=> Porphobilinogen. 2 5-Aminolevulinate <=> Porphobilinogen + 2 H2O (R00036, EC 4.2.1.24). Catalysed by porphobilinogen synthase: hemB (HMPREF4655_20405).
(5) Porphobilinogen <=> Hydroxymethylbilane. 4 Porphobilinogen + H2O <=> Hydroxymethylbilane + 4 Ammonia (R00084, EC 2.5.1.61). Catalysed by hydroxymethylbilane synthase: hemC (HMPREF4655_20481).
(6) Hydroxymethylbilane <=> Uroporphyrinogen III. Hydroxymethylbilane <=> Uroporphyrinogen III + H2O (R03165, EC 4.2.1.75). Catalysed by uroporphyrinogen-III synthase: hemD (HMPREF4655_21415).
(7) Uroporphyrinogen III <=> Coproporphyrinogen III. Uroporphyrinogen III <=> Coproporphyrinogen III + 4 CO2 (R03197, EC 4.1.1.37). Catalysed by uroporphyrinogen decarboxylase: hemE (HMPREF4655_20997).
(8) Coproporphyrinogen III <=> Protoporphyrinogen IX. Coproporphyrinogen III + 2 S-Adenosyl-L-methionine <=> Protoporphyrinogen IX + 2 CO2 + 2 L-Methionine + 2 5'-Deoxyadenosine (R06895, EC 1.3.98.3). Catalysed by oxygen-independent coproporphyrinogen III oxidase: hemN (HMPREF4655_20935).
(9) Protoporphyrinogen IX <=> Protoporphyrin. Protoporphyrinogen IX + 3 Acceptor <=> Protoporphyrin + 3 Reduced acceptor (R12605, EC 1.3.99.-). Catalysed by protoporphyrinogen IX oxidase: HMPREF4655_20082.
(10) Protoporphyrin <=> Heme. Protoporphyrin + Fe2+ <=> Heme + 2 H+ (R00310, EC 4.98.1.1). Catalysed by protoporphyrin/coproporphyrin ferrochelatase: hemH (HMPREF4655_21269).

Deoxyribonucleotide biosynthesis, ADP/GDP/CDP/UDP => dATP/dGTP/dCTP/dUTP (module M00053, complete in this genome):
(1) ADP <=> dADP. dADP + Thioredoxin disulfide + H2O <=> Thioredoxin + ADP (R02017, EC 1.17.4.1). Catalysed by ribonucleoside-diphosphate reductase alpha chain: HMPREF4655_20920; ribonucleoside-diphosphate reductase beta chain: HMPREF4655_21280.
(2) dADP <=> dATP. ATP + dADP <=> ADP + dATP (R01137, EC 2.7.4.6). Catalysed by nucleoside-diphosphate kinase: HMPREF4655_20438.
(3) New starting compound: GDP <=> dGDP. dGDP + Thioredoxin disulfide + H2O <=> GDP + Thioredoxin (R02019, EC 1.17.4.1). Catalysed by ribonucleoside-diphosphate reductase alpha chain: HMPREF4655_20920; ribonucleoside-diphosphate reductase beta chain: HMPREF4655_21280.
(4) dGDP <=> dGTP. ATP + dGDP <=> ADP + dGTP (R01857, EC 2.7.4.6). Catalysed by nucleoside-diphosphate kinase: HMPREF4655_20438.
(5) New starting compound: CDP <=> dCDP. dCDP + Thioredoxin disulfide + H2O <=> Thioredoxin + CDP (R02024, EC 1.17.4.1). Catalysed by ribonucleoside-diphosphate reductase alpha chain: HMPREF4655_20920; ribonucleoside-diphosphate reductase beta chain: HMPREF4655_21280.
(6) dCDP <=> dCTP. ATP + dCDP <=> ADP + dCTP (R02326, EC 2.7.4.6). Catalysed by nucleoside-diphosphate kinase: HMPREF4655_20438.
(7) New starting compound: UDP <=> dUDP. dUDP + Thioredoxin disulfide + H2O <=> Thioredoxin + UDP (R02018, EC 1.17.4.1). Catalysed by ribonucleoside-diphosphate reductase alpha chain: HMPREF4655_20920; ribonucleoside-diphosphate reductase beta chain: HMPREF4655_21280.
(8) dUDP <=> dUTP. ATP + dUDP <=> ADP + dUTP (R02331, EC 2.7.4.6). Catalysed by nucleoside-diphosphate kinase: HMPREF4655_20438.

PreQ1 biosynthesis, GTP => 7-Aminomethyl-7-deazaguanine (module M00988, complete in this genome):
(1) GTP <=> Formamidopyrimidine nucleoside triphosphate. GTP + H2O <=> Formamidopyrimidine nucleoside triphosphate (R00428, EC 3.5.4.16). Catalysed by GTP cyclohydrolase IA: folE (HMPREF4655_21161); GTP cyclohydrolase I: HMPREF4655_21192.
(2) Formamidopyrimidine nucleoside triphosphate <=> 2,5-Diaminopyrimidine nucleoside triphosphate. Formamidopyrimidine nucleoside triphosphate + H2O <=> 2,5-Diaminopyrimidine nucleoside triphosphate + Formate (R05046, EC 3.5.4.16). Catalysed by GTP cyclohydrolase IA: folE; GTP cyclohydrolase I: HMPREF4655_21192.
(3) 2,5-Diaminopyrimidine nucleoside triphosphate <=> 2,5-Diamino-6-(5'-triphosphoryl-3',4'-trihydroxy-2'-oxopentyl)-amino-4-oxopyrimidine (R05048, EC 3.5.4.16). Catalysed by GTP cyclohydrolase IA: folE; GTP cyclohydrolase I: HMPREF4655_21192.
(4) 2,5-Diamino-6-(5'-triphosphoryl-3',4'-trihydroxy-2'-oxopentyl)-amino-4-oxopyrimidine <=> 7,8-Dihydroneopterin 3'-triphosphate. 7,8-Dihydroneopterin 3'-triphosphate + H2O <=> 2,5-Diamino-6-(5'-triphosphoryl-3',4'-trihydroxy-2'-oxopentyl)-amino-4-oxopyrimidine (R04639, EC 3.5.4.16). Catalysed by GTP cyclohydrolase IA: folE; GTP cyclohydrolase I: HMPREF4655_21192.
(5) 7,8-Dihydroneopterin 3'-triphosphate <=> 6-Carboxy-5,6,7,8-tetrahydropterin. 7,8-Dihydroneopterin 3'-triphosphate + H2O <=> 6-Carboxy-5,6,7,8-tetrahydropterin + Acetaldehyde + Triphosphate (R09959, EC 4.1.2.50). Catalysed by 6-pyruvoyltetrahydropterin/6-carboxytetrahydropterin synthase: HMPREF4655_21165.
(6) 6-Carboxy-5,6,7,8-tetrahydropterin <=> 7-Carboxy-7-carbaguanine. 6-Carboxy-5,6,7,8-tetrahydropterin <=> 7-Carboxy-7-carbaguanine + Ammonia (R10002, EC 4.3.99.3). Catalysed by 7-carboxy-7-deazaguanine synthase: HMPREF4655_21166.
(7) 7-Carboxy-7-carbaguanine <=> 7-Cyano-7-carbaguanine. 2 ATP + Ammonia + 7-Carboxy-7-carbaguanine <=> 2 AMP + 2 Diphosphate + 7-Cyano-7-carbaguanine (R09978, EC 6.3.4.20). Catalysed by 7-cyano-7-deazaguanine synthase: HMPREF4655_20960.
(8) 7-Cyano-7-carbaguanine <=> 7-Aminomethyl-7-carbaguanine. 7-Aminomethyl-7-carbaguanine + 2 NADP+ <=> 7-Cyano-7-carbaguanine + 2 NADPH + 2 H+ (R07605, EC 1.7.1.13). Catalysed by 7-cyano-7-deazaguanine reductase: queF (HMPREF4655_20005).

Shikimate pathway, phosphoenolpyruvate + erythrose-4P => chorismate (module M00022, complete in this genome):
(1) Phosphoenolpyruvate + D-Erythrose 4-phosphate <=> 2-Dehydro-3-deoxy-D-arabino-heptonate 7-phosphate. Phosphoenolpyruvate + D-Erythrose 4-phosphate + H2O <=> 2-Dehydro-3-deoxy-D-arabino-heptonate 7-phosphate + Orthophosphate (R01826, EC 2.5.1.54). Catalysed by 3-deoxy-7-phosphoheptulonate synthase: HMPREF4655_20377.
(2) 2-Dehydro-3-deoxy-D-arabino-heptonate 7-phosphate <=> 3-Dehydroquinate. 2-Dehydro-3-deoxy-D-arabino-heptonate 7-phosphate <=> 3-Dehydroquinate + Orthophosphate (R03083, EC 4.2.3.4). Catalysed by 3-dehydroquinate synthase: aroB (HMPREF4655_20525).
(3) 3-Dehydroquinate <=> 3-Dehydroshikimate. 3-Dehydroquinate <=> 3-Dehydroshikimate + H2O (R03084, EC 4.2.1.10). Catalysed by 3-dehydroquinate dehydratase II: aroQ (HMPREF4655_20654).
(4) 3-Dehydroshikimate <=> Shikimate. Shikimate + NADP+ <=> 3-Dehydroshikimate + NADPH + H+ (R02413, EC 1.1.1.25). Catalysed by shikimate dehydrogenase: aroE (HMPREF4655_21441).
(5) Shikimate <=> Shikimate 3-phosphate. ATP + Shikimate <=> ADP + Shikimate 3-phosphate (R02412, EC 2.7.1.71). Catalysed by shikimate kinase: aroK (HMPREF4655_20400).
(6) Shikimate 3-phosphate <=> 5-O-(1-Carboxyvinyl)-3-phosphoshikimate. Phosphoenolpyruvate + Shikimate 3-phosphate <=> Orthophosphate + 5-O-(1-Carboxyvinyl)-3-phosphoshikimate (R03460, EC 2.5.1.19). Catalysed by 3-phosphoshikimate 1-carboxyvinyltransferase: aroA (HMPREF4655_21243).
(7) 5-O-(1-Carboxyvinyl)-3-phosphoshikimate <=> Chorismate. 5-O-(1-Carboxyvinyl)-3-phosphoshikimate <=> Chorismate + Orthophosphate (R01714, EC 4.2.3.5). Catalysed by chorismate synthase: aroC (HMPREF4655_20937).

Citrate cycle, first carbon oxidation, oxaloacetate => 2-oxoglutarate (module M00010, complete in this genome):
(1) Oxaloacetate + Acetyl-CoA <=> Citrate. Citrate + CoA <=> Acetyl-CoA + H2O + Oxaloacetate (R00351, EC 2.3.3.1). Catalysed by citrate synthase: gltA (HMPREF4655_21555).
(2) Citrate <=> Isocitrate. Citrate <=> cis-Aconitate + H2O (R01325, EC 4.2.1.3). Catalysed by aconitate hydratase 2 / 2-methylisocitrate dehydratase: acnB (HMPREF4655_20820). Then: Isocitrate <=> cis-Aconitate + H2O (R01900, EC 4.2.1.3). Catalysed by aconitate hydratase 2 / 2-methylisocitrate dehydratase: acnB. Alternatively: Citrate <=> Isocitrate (R01324, EC 4.2.1.3). Catalysed by aconitate hydratase 2 / 2-methylisocitrate dehydratase: acnB.
(3) Isocitrate <=> 2-Oxoglutarate. Isocitrate + NADP+ <=> Oxalosuccinate + NADPH + H+ (R01899, EC 1.1.1.42). Catalysed by isocitrate dehydrogenase: icd (HMPREF4655_21554). Then: Oxalosuccinate <=> 2-Oxoglutarate + CO2 (R00268, EC 1.1.1.42). Catalysed by isocitrate dehydrogenase: icd. Alternatively: Isocitrate + NADP+ <=> 2-Oxoglutarate + CO2 + NADPH + H+ (R00267, EC 1.1.1.42). Catalysed by isocitrate dehydrogenase: icd.

UDP-MurNAc biosynthesis, Fru-6P => UDP-MurNAc (module M00995, complete in this genome):
(1) D-Fructose 6-phosphate <=> D-Glucosamine 6-phosphate. L-Glutamine + D-Fructose 6-phosphate <=> L-Glutamate + D-Glucosamine 6-phosphate (R00768, EC 2.6.1.16). Catalysed by glutamine---fructose-6-phosphate transaminase (isomerizing): glmS (HMPREF4655_20124).
(2) D-Glucosamine 6-phosphate <=> alpha-D-Glucosamine 1-phosphate. alpha-D-Glucosamine 1-phosphate <=> D-Glucosamine 6-phosphate (R02060, EC 5.4.2.10). Catalysed by phosphoglucosamine mutase: glmM (HMPREF4655_20302).
(3) alpha-D-Glucosamine 1-phosphate <=> N-Acetyl-alpha-D-glucosamine 1-phosphate. Acetyl-CoA + alpha-D-Glucosamine 1-phosphate <=> CoA + N-Acetyl-alpha-D-glucosamine 1-phosphate (R05332, EC 2.3.1.157). Catalysed by bifunctional UDP-N-acetylglucosamine pyrophosphorylase / glucosamine-1-phosphate N-acetyltransferase: glmU (HMPREF4655_20917).
(4) N-Acetyl-alpha-D-glucosamine 1-phosphate <=> UDP-N-acetyl-alpha-D-glucosamine. UTP + N-Acetyl-alpha-D-glucosamine 1-phosphate <=> Diphosphate + UDP-N-acetyl-alpha-D-glucosamine (R00416, EC 2.7.7.23). Catalysed by bifunctional UDP-N-acetylglucosamine pyrophosphorylase / glucosamine-1-phosphate N-acetyltransferase: glmU.
(5) UDP-N-acetyl-alpha-D-glucosamine <=> UDP-N-acetyl-3-(1-carboxyvinyl)-D-glucosamine. Phosphoenolpyruvate + UDP-N-acetyl-alpha-D-glucosamine <=> UDP-N-acetyl-3-(1-carboxyvinyl)-D-glucosamine + Orthophosphate (R00660, EC 2.5.1.7). Catalysed by UDP-N-acetylglucosamine 1-carboxyvinyltransferase: murA (HMPREF4655_20952).
(6) UDP-N-acetyl-3-(1-carboxyvinyl)-D-glucosamine <=> UDP-N-acetylmuramate. UDP-N-acetylmuramate + NAD+ <=> UDP-N-acetyl-3-(1-carboxyvinyl)-D-glucosamine + NADH + H+ (R03191, EC 1.3.1.98). Catalysed by UDP-N-acetylmuramate dehydrogenase: murB (HMPREF4655_20011). Alternatively: UDP-N-acetylmuramate + NADP+ <=> UDP-N-acetyl-3-(1-carboxyvinyl)-D-glucosamine + NADPH + H+ (R03192, EC 1.3.1.98). Catalysed by UDP-N-acetylmuramate dehydrogenase: murB.

Tryptophan biosynthesis, chorismate => tryptophan (module M00023, complete in this genome):
(1) Chorismate <=> Anthranilate. Chorismate + Ammonia <=> Anthranilate + Pyruvate + H2O (R00985, EC 4.1.3.27). Catalysed by anthranilate synthase component I: trpE (HMPREF4655_21475); anthranilate synthase component II: HMPREF4655_21474. Alternatively: Chorismate + L-Glutamine <=> Anthranilate + Pyruvate + L-Glutamate (R00986, EC 4.1.3.27). Catalysed by anthranilate synthase component I: trpE; anthranilate synthase component II: HMPREF4655_21474.
(2) Anthranilate <=> N-(5-Phospho-D-ribosyl)anthranilate. N-(5-Phospho-D-ribosyl)anthranilate + Diphosphate <=> Anthranilate + 5-Phospho-alpha-D-ribose 1-diphosphate (R01073, EC 2.4.2.18). Catalysed by anthranilate phosphoribosyltransferase: trpD (HMPREF4655_21473).
(3) N-(5-Phospho-D-ribosyl)anthranilate <=> 1-(2-Carboxyphenylamino)-1-deoxy-D-ribulose 5-phosphate (R03509, EC 5.3.1.24). Catalysed by indole-3-glycerol phosphate synthase / phosphoribosylanthranilate isomerase: trpC (HMPREF4655_21472).
(4) 1-(2-Carboxyphenylamino)-1-deoxy-D-ribulose 5-phosphate <=> Indoleglycerol phosphate. 1-(2-Carboxyphenylamino)-1-deoxy-D-ribulose 5-phosphate <=> Indoleglycerol phosphate + CO2 + H2O (R03508, EC 4.1.1.48). Catalysed by indole-3-glycerol phosphate synthase: HMPREF4655_20518; indole-3-glycerol phosphate synthase / phosphoribosylanthranilate isomerase: trpC.
(5) Indoleglycerol phosphate <=> L-Tryptophan. L-Serine + Indoleglycerol phosphate <=> L-Tryptophan + D-Glyceraldehyde 3-phosphate + H2O (R02722, EC 4.2.1.20). Catalysed by tryptophan synthase alpha chain: trpA (HMPREF4655_21470); tryptophan synthase beta chain: trpB (HMPREF4655_21471).

Threonine biosynthesis, aspartate => homoserine => threonine (module M00018, complete in this genome):
(1) L-Aspartate <=> 4-Phospho-L-aspartate. ATP + L-Aspartate <=> ADP + 4-Phospho-L-aspartate (R00480, EC 2.7.2.4). Catalysed by aspartate kinase: HMPREF4655_21420.
(2) 4-Phospho-L-aspartate <=> L-Aspartate 4-semialdehyde. L-Aspartate 4-semialdehyde + Orthophosphate + NADP+ <=> 4-Phospho-L-aspartate + NADPH + H+ (R02291, EC 1.2.1.11). Catalysed by aspartate-semialdehyde dehydrogenase: asd (HMPREF4655_21379).
(3) L-Aspartate 4-semialdehyde <=> L-Homoserine. L-Homoserine + NAD+ <=> L-Aspartate 4-semialdehyde + NADH + H+ (R01773, EC 1.1.1.3). Catalysed by homoserine dehydrogenase: HMPREF4655_20773. Alternatively: L-Homoserine + NADP+ <=> L-Aspartate 4-semialdehyde + NADPH + H+ (R01775, EC 1.1.1.3). Catalysed by homoserine dehydrogenase: HMPREF4655_20773.
(4) L-Homoserine <=> O-Phospho-L-homoserine. ATP + L-Homoserine <=> ADP + O-Phospho-L-homoserine (R01771, EC 2.7.1.39). Catalysed by homoserine kinase: thrB (HMPREF4655_20641).
(5) O-Phospho-L-homoserine <=> L-Threonine. O-Phospho-L-homoserine + H2O <=> L-Threonine + Orthophosphate (R01466, EC 4.2.3.1). Catalysed by threonine synthase: thrC (HMPREF4655_20356).

Pyrimidine deoxyribonucleotide biosynthesis, UDP => dTTP (module M00938, complete in this genome):
(1) UDP <=> dUDP. Reaction R02018 (HMPREF4655_20920, HMPREF4655_21280), as in step 7 of module M00053.
(2) dUDP <=> dUTP. Reaction R02331 (HMPREF4655_20438), as in step 8 of module M00053.
(3) dUTP <=> dUMP. dUTP + H2O <=> dUMP + Diphosphate (R02100, EC 3.6.1.23). Catalysed by dUTP diphosphatase: dut (HMPREF4655_20731).
(4) dUMP <=> dTMP. 5,10-Methylenetetrahydrofolate + dUMP + NADPH + H+ <=> Tetrahydrofolate + dTMP + NADP+ (R06613, EC 2.1.1.148). Catalysed by thymidylate synthase (FAD): thyX (HMPREF4655_20125).
(5) dTMP <=> dTDP. ATP + dTMP <=> ADP + dTDP (R02094, EC 2.7.4.9). Catalysed by dTMP kinase: tmk (HMPREF4655_20072).
(6) dTDP <=> dTTP. ATP + dTDP <=> ADP + dTTP (R02093, EC 2.7.4.6). Catalysed by nucleoside-diphosphate kinase: HMPREF4655_20438.

CMP-Pse5Ac7Ac biosynthesis, UDP-GlcNAc => CMP-Pse5Ac7Ac (module M01007, complete in this genome):
(1) UDP-N-acetyl-alpha-D-glucosamine <=> UDP-2-acetamido-2,6-dideoxy-beta-L-arabino-hexos-4-ulose. UDP-N-acetyl-alpha-D-glucosamine <=> UDP-2-acetamido-2,6-dideoxy-beta-L-arabino-hexos-4-ulose + H2O (R09697, EC 4.2.1.115). Catalysed by UDP-N-acetylglucosamine 4,6-dehydratase: pseB (HMPREF4655_20756).
(2) UDP-2-acetamido-2,6-dideoxy-beta-L-arabino-hexos-4-ulose <=> UDP-4-amino-4,6-dideoxy-N-acetyl-beta-L-altrosamine. UDP-4-amino-4,6-dideoxy-N-acetyl-beta-L-altrosamine + 2-Oxoglutarate <=> UDP-2-acetamido-2,6-dideoxy-beta-L-arabino-hexos-4-ulose + L-Glutamate (R09825, EC 2.6.1.92). Catalysed by UDP-4-amino-4,6-dideoxy-L-N-acetyl-beta-L-altrosamine transaminase: pseC (HMPREF4655_21279).
(3) UDP-4-amino-4,6-dideoxy-N-acetyl-beta-L-altrosamine <=> UDP-2,4-bis(acetamido)-2,4,6-trideoxy-beta-L-altropyranose. UDP-4-amino-4,6-dideoxy-N-acetyl-beta-L-altrosamine + Acetyl-CoA <=> UDP-2,4-bis(acetamido)-2,4,6-trideoxy-beta-L-altropyranose + CoA (R09842, EC 2.3.1.202). Catalysed by UDP-4-amino-4,6-dideoxy-N-acetyl-beta-L-altrosamine N-acetyltransferase: pseH (HMPREF4655_20570).
(4) UDP-2,4-bis(acetamido)-2,4,6-trideoxy-beta-L-altropyranose <=> 2,4-Bis(acetamido)-2,4,6-trideoxy-beta-L-altropyranose. UDP-2,4-bis(acetamido)-2,4,6-trideoxy-beta-L-altropyranose + H2O <=> 2,4-Bis(acetamido)-2,4,6-trideoxy-beta-L-altropyranose + UDP (R09834, EC 3.6.1.57). Catalysed by UDP-2,4-diacetamido-2,4,6-trideoxy-beta-L-altropyranose hydrolase: HMPREF4655_20569.
(5) 2,4-Bis(acetamido)-2,4,6-trideoxy-beta-L-altropyranose <=> Pseudaminic acid. 2,4-Bis(acetamido)-2,4,6-trideoxy-beta-L-altropyranose + Phosphoenolpyruvate + H2O <=> Pseudaminic acid + Orthophosphate (R09841, EC 2.5.1.97). Catalysed by pseudaminic acid synthase: pseI (HMPREF4655_20420).
(6) Pseudaminic acid <=> CMP-pseudaminic acid. Pseudaminic acid + CTP <=> CMP-pseudaminic acid + Diphosphate (R09843, EC 2.7.7.81). Catalysed by pseudaminic acid cytidylyltransferase: pseF (HMPREF4655_20568).

Guanine ribonucleotide biosynthesis, IMP => GDP,GTP (module M00050, complete in this genome):
(1) IMP <=> Xanthosine 5'-phosphate. IMP + NAD+ + H2O <=> Xanthosine 5'-phosphate + NADH + H+ (R01130, EC 1.1.1.205). Catalysed by IMP dehydrogenase: guaB (HMPREF4655_20766).
(2) Xanthosine 5'-phosphate <=> GMP. ATP + Xanthosine 5'-phosphate + Ammonia <=> AMP + Diphosphate + GMP (R01230, EC 6.3.5.2). Catalysed by GMP synthase (glutamine-hydrolysing): guaA (HMPREF4655_21232). Alternatively: ATP + Xanthosine 5'-phosphate + L-Glutamine + H2O <=> AMP + Diphosphate + GMP + L-Glutamate (R01231, EC 6.3.5.2). Catalysed by GMP synthase (glutamine-hydrolysing): guaA.
(3) GMP <=> GDP. ATP + GMP <=> ADP + GDP (R00332, EC 2.7.4.8). Catalysed by guanylate kinase: gmk (HMPREF4655_20562).
(4) GDP <=> GTP. ATP + GDP <=> ADP + GTP (R00330, EC 2.7.4.6). Catalysed by nucleoside-diphosphate kinase: HMPREF4655_20438.

Pyrimidine ribonucleotide biosynthesis, UMP => UDP/UTP,CDP/CTP (module M00052, complete in this genome):
(1) UMP <=> UDP. ATP + UMP <=> ADP + UDP (R00158, EC 2.7.4.22). Catalysed by uridylate kinase: pyrH (HMPREF4655_20822).
(2) UDP <=> UTP. ATP + UDP <=> ADP + UTP (R00156, EC 2.7.4.6). Catalysed by nucleoside-diphosphate kinase: HMPREF4655_20438.
(3) UTP <=> CTP. ATP + UTP + Ammonia <=> ADP + Orthophosphate + CTP (R00571, EC 6.3.4.2). Catalysed by CTP synthase: pyrG (HMPREF4655_20590). Alternatively: ATP + UTP + L-Glutamine + H2O <=> ADP + Orthophosphate + CTP + L-Glutamate (R00573, EC 6.3.4.2). Catalysed by CTP synthase: pyrG.
(4) CTP <=> CDP. ATP + CDP <=> ADP + CTP (R00570, EC 2.7.4.6). Catalysed by nucleoside-diphosphate kinase: HMPREF4655_20438.

ADP-LDmanHep biosynthesis, sedoheptulose-7P => ADP-LDmanHep (module M00064, complete in this genome):
(1) Sedoheptulose 7-phosphate <=> D-glycero-beta-D-manno-Heptose 7-phosphate (R05645, EC 5.3.1.28). Catalysed by D-sedoheptulose 7-phosphate isomerase: gmhA (HMPREF4655_20739).
(2) D-glycero-beta-D-manno-Heptose 7-phosphate <=> D-glycero-beta-D-manno-Heptose 1,7-bisphosphate. ATP + D-glycero-beta-D-manno-Heptose 7-phosphate <=> ADP + D-glycero-beta-D-manno-Heptose 1,7-bisphosphate (R05646, EC 2.7.1.167). Catalysed by D-beta-D-heptose 7-phosphate kinase / D-beta-D-heptose 1-phosphate adenosyltransferase: rfaE (HMPREF4655_20738).
(3) D-glycero-beta-D-manno-Heptose 1,7-bisphosphate <=> D-glycero-beta-D-manno-Heptose 1-phosphate. D-glycero-beta-D-manno-Heptose 1,7-bisphosphate + H2O <=> D-glycero-beta-D-manno-Heptose 1-phosphate + Orthophosphate (R05647, EC 3.1.3.82). Catalysed by D-glycero-D-manno-heptose 1,7-bisphosphate phosphatase: gmhB (HMPREF4655_20736).
(4) D-glycero-beta-D-manno-Heptose 1-phosphate <=> ADP-D-glycero-beta-D-manno-heptose. ATP + D-glycero-beta-D-manno-Heptose 1-phosphate <=> Diphosphate + ADP-D-glycero-beta-D-manno-heptose (R05644, EC 2.7.7.70). Catalysed by D-beta-D-heptose 7-phosphate kinase / D-beta-D-heptose 1-phosphate adenosyltransferase: rfaE.
(5) ADP-D-glycero-beta-D-manno-heptose <=> ADP-L-glycero-beta-D-manno-heptose (R05176, EC 5.1.3.20). Catalysed by ADP-L-glycero-D-manno-heptose 6-epimerase: rfaD (HMPREF4655_20737).

Pentose phosphate pathway, non-oxidative phase, fructose-6P => ribose-5P (module M00007, complete in this genome):
(1) D-Fructose 6-phosphate + D-Glyceraldehyde 3-phosphate <=> D-Erythrose 4-phosphate + D-Xylulose 5-phosphate (R01067, EC 2.2.1.1). Catalysed by transketolase: tkt (HMPREF4655_20604).
(2) D-Erythrose 4-phosphate + D-Fructose 6-phosphate <=> Sedoheptulose 7-phosphate + D-Glyceraldehyde 3-phosphate. Sedoheptulose 7-phosphate + D-Glyceraldehyde 3-phosphate <=> D-Erythrose 4-phosphate + D-Fructose 6-phosphate (R08575, EC 2.2.1.2). Catalysed by transaldolase: tal (HMPREF4655_20093).
(3) Sedoheptulose 7-phosphate + D-Glyceraldehyde 3-phosphate <=> D-Ribose 5-phosphate + D-Xylulose 5-phosphate (R01641, EC 2.2.1.1). Catalysed by transketolase: tkt.
(4) D-Xylulose 5-phosphate <=> D-Ribulose 5-phosphate. D-Ribulose 5-phosphate <=> D-Xylulose 5-phosphate (R01529, EC 5.1.3.1). Catalysed by ribulose-phosphate 3-epimerase: rpe (HMPREF4655_20147).
(5) D-Ribulose 5-phosphate <=> D-Ribose 5-phosphate. D-Ribose 5-phosphate <=> D-Ribulose 5-phosphate (R01056, EC 5.3.1.6). Catalysed by ribose 5-phosphate isomerase B: rpiB (HMPREF4655_21027).

Coenzyme A biosynthesis, pantothenate => CoA (module M00120, complete in this genome):
(1) Pantothenate <=> D-4'-Phosphopantothenate. ATP + Pantothenate <=> ADP + D-4'-Phosphopantothenate (R03018, EC 2.7.1.33). Catalysed by type III pantothenate kinase: coaX (HMPREF4655_20734).
(2) D-4'-Phosphopantothenate <=> (R)-4'-Phosphopantothenoyl-L-cysteine. CTP + D-4'-Phosphopantothenate + L-Cysteine <=> CMP + Diphosphate + (R)-4'-Phosphopantothenoyl-L-cysteine (R04231, EC 6.3.2.5). Catalysed by phosphopantothenoylcysteine decarboxylase / phosphopantothenate---cysteine ligase: coaBC (HMPREF4655_20755).
(3) (R)-4'-Phosphopantothenoyl-L-cysteine <=> Pantetheine 4'-phosphate. (R)-4'-Phosphopantothenoyl-L-cysteine <=> Pantetheine 4'-phosphate + CO2 (R03269, EC 4.1.1.36). Catalysed by phosphopantothenoylcysteine decarboxylase / phosphopantothenate---cysteine ligase: coaBC.
(4) Pantetheine 4'-phosphate <=> Dephospho-CoA. ATP + Pantetheine 4'-phosphate <=> Diphosphate + Dephospho-CoA (R03035, EC 2.7.7.3). Catalysed by pantetheine-phosphate adenylyltransferase: coaD (HMPREF4655_20073).
(5) Dephospho-CoA <=> CoA. ATP + Dephospho-CoA <=> ADP + CoA (R00130, EC 2.7.1.24). Catalysed by dephospho-CoA kinase: coaE (HMPREF4655_20764).

Biotin biosynthesis, pimeloyl-ACP/CoA => biotin (module M00123, complete in this genome):
(1) Pimeloyl-[acyl-carrier protein] <=> 8-Amino-7-oxononanoate. Pimeloyl-[acyl-carrier protein] + L-Alanine <=> 8-Amino-7-oxononanoate + Acyl-carrier protein + CO2 (R10124, EC 2.3.1.47). Catalysed by 8-amino-7-oxononanoate synthase: HMPREF4655_21003.
(2) New starting compound: Pimeloyl-CoA <=> 8-Amino-7-oxononanoate. Pimeloyl-CoA + L-Alanine <=> 8-Amino-7-oxononanoate + CoA + CO2 (R03210, EC 2.3.1.47). Catalysed by 8-amino-7-oxononanoate synthase: HMPREF4655_21003.
(3) 8-Amino-7-oxononanoate <=> 7,8-Diaminononanoate. S-Adenosyl-L-methionine + 8-Amino-7-oxononanoate <=> S-Adenosyl-4-methylthio-2-oxobutanoate + 7,8-Diaminononanoate (R03231, EC 2.6.1.62). Catalysed by adenosylmethionine---8-amino-7-oxononanoate aminotransferase: bioA (HMPREF4655_21210).
(4) 7,8-Diaminononanoate <=> Dethiobiotin. ATP + 7,8-Diaminononanoate + CO2 <=> ADP + Orthophosphate + Dethiobiotin (R03182, EC 6.3.3.3). Catalysed by dethiobiotin synthetase: bioD (HMPREF4655_21552).
(5) Dethiobiotin <=> Biotin. Dethiobiotin + Sulfur donor + 2 S-Adenosyl-L-methionine + 2 e- + 2 H+ <=> Biotin + 2 L-Methionine + 2 5'-Deoxyadenosine (R01078, EC 2.8.1.6). Catalysed by biotin synthase: bioB (HMPREF4655_21560).

KDO2-lipid A modification pathway (module M00867, complete in this genome):
(1) H. pylori KDO2-lipid A <=> 1-Dephospho-KDO2-lipid A. H. pylori KDO2-lipid A + H2O <=> 1-Dephospho-KDO2-lipid A + Orthophosphate (R12201, EC 3.1.3.-). Catalysed by lipid A 1-phosphatase: HMPREF4655_20225.
(2) 1-Dephospho-KDO2-lipid A <=> 1-PEtN-KDO2-lipid A. Phosphatidylethanolamine + 1-Dephospho-KDO2-lipid A <=> Diacylglycerol + 1-PEtN-KDO2-lipid A (R12202, EC 2.7.8.43). Catalysed by lipid A ethanolaminephosphotransferase: HMPREF4655_20226.
(3) 1-PEtN-KDO2-lipid A <=> 1-PEtN-KDO-lipid A. 1-PEtN-KDO2-lipid A + H2O <=> 1-PEtN-KDO-lipid A + 3-Deoxy-D-manno-octulosonate (R12219, EC 3.2.1.144). Catalysed by 3-deoxy-D-manno-octulosonic acid-hydrolase: HMPREF4655_21022; 3-deoxy-D-manno-octulosonic acid-hydrolase: HMPREF4655_21021.
(4) 1-PEtN-KDO-lipid A <=> 4'-Dephosphorylated 1-PEtN-KDO-lipid A. 1-PEtN-KDO-lipid A + H2O <=> 4'-Dephosphorylated 1-PEtN-KDO-lipid A + Orthophosphate (R12203, EC 3.1.3.-). Catalysed by lipid A 4'-phosphatase: HMPREF4655_20200.
(5) 4'-Dephosphorylated 1-PEtN-KDO-lipid A <=> H. pylori KDO-lipid A. 4'-Dephosphorylated 1-PEtN-KDO-lipid A + H2O <=> H. pylori KDO-lipid A + (R)-3-(Tetradecanoyloxy)hexadecanoic acid (R12204, EC 3.1.1.-). Catalysed by lipid A 3-O-deacylase: HMPREF4655_20908.

Menaquinone biosynthesis, modified futalosine pathway (module M00931, complete in this genome):
(1) Chorismate <=> 3-[(1-Carboxyvinyl)oxy]benzoate. Chorismate <=> 3-[(1-Carboxyvinyl)oxy]benzoate + H2O (R10666, EC 4.2.1.151). Catalysed by chorismate dehydratase: HMPREF4655_20821.
(2) 3-[(1-Carboxyvinyl)oxy]benzoate <=> 6-Amino-6-deoxyfutalosine. S-Adenosyl-L-methionine + 3-[(1-Carboxyvinyl)oxy]benzoate + H2O <=> 6-Amino-6-deoxyfutalosine + L-Methionine + HCO3- (R10667, EC 2.5.1.120). Catalysed by aminodeoxyfutalosine synthase: HMPREF4655_20946.
